Amino sugar and nucleotide sugar metabolism - Shewanella sp. WE21
KEGG pathway shew00520
Organism: Shewanella sp. WE21 (Prokaryotes > Bacteria > other Gammaproteobacteria > Shewanella)
Derived from the reference map by orthology, which does not show that the pathway is active here.
Class: Metabolism > Glycan biosynthesis and metabolism

UDP-MurNAc biosynthesis, Fru-6P => UDP-MurNAc (module M00995, complete in this genome)
Step 1: D-Fructose 6-phosphate => D-Glucosamine 6-phosphate. L-Glutamine + D-Fructose 6-phosphate <=> L-Glutamate + D-Glucosamine 6-phosphate (R00768, EC 2.6.1.16). Catalysed by glutamine---fructose-6-phosphate transaminase (isomerizing): CKQ84_02050, glmS (CKQ84_07610).
Step 2: D-Glucosamine 6-phosphate <=> alpha-D-Glucosamine 1-phosphate. alpha-D-Glucosamine 1-phosphate <=> D-Glucosamine 6-phosphate (R02060, EC 5.4.2.10). Catalysed by phosphoglucosamine mutase: CKQ84_13645.
Step 3: alpha-D-Glucosamine 1-phosphate => N-Acetyl-alpha-D-glucosamine 1-phosphate. Acetyl-CoA + alpha-D-Glucosamine 1-phosphate <=> CoA + N-Acetyl-alpha-D-glucosamine 1-phosphate (R05332, EC 2.3.1.157). Catalysed by bifunctional UDP-N-acetylglucosamine pyrophosphorylase / glucosamine-1-phosphate N-acetyltransferase: glmU (CKQ84_07625).
Step 4: N-Acetyl-alpha-D-glucosamine 1-phosphate => UDP-N-acetyl-alpha-D-glucosamine. UTP + N-Acetyl-alpha-D-glucosamine 1-phosphate <=> Diphosphate + UDP-N-acetyl-alpha-D-glucosamine (R00416, EC 2.7.7.23). Catalysed by bifunctional UDP-N-acetylglucosamine pyrophosphorylase / glucosamine-1-phosphate N-acetyltransferase: glmU.
Step 5: UDP-N-acetyl-alpha-D-glucosamine => UDP-N-acetyl-3-(1-carboxyvinyl)-D-glucosamine. Phosphoenolpyruvate + UDP-N-acetyl-alpha-D-glucosamine <=> UDP-N-acetyl-3-(1-carboxyvinyl)-D-glucosamine + Orthophosphate (R00660, EC 2.5.1.7). Catalysed by UDP-N-acetylglucosamine 1-carboxyvinyltransferase: murA (CKQ84_11630).
Step 6: UDP-N-acetyl-3-(1-carboxyvinyl)-D-glucosamine => UDP-N-acetylmuramate. UDP-N-acetylmuramate + NAD+ <=> UDP-N-acetyl-3-(1-carboxyvinyl)-D-glucosamine + NADH + H+ (R03191, EC 1.3.1.98). Catalysed by UDP-N-acetylmuramate dehydrogenase: CKQ84_09175. Alternatively: UDP-N-acetylmuramate + NADP+ <=> UDP-N-acetyl-3-(1-carboxyvinyl)-D-glucosamine + NADPH + H+ (R03192, EC 1.3.1.98). Catalysed by UDP-N-acetylmuramate dehydrogenase: CKQ84_09175.

UDP-MurNAc biosynthesis, anhMurNAc => UDP-MurNAc (module M00996, complete in this genome)
Step 1: 1,6-Anhydro-N-acetyl-beta-muramate => N-Acetylmuramic acid 6-phosphate. ATP + 1,6-Anhydro-N-acetyl-beta-muramate + H2O <=> ADP + N-Acetylmuramic acid 6-phosphate (R12755, EC 2.7.1.170). Catalysed by anhydro-N-acetylmuramic acid kinase: CKQ84_01730.
Step 2: N-Acetylmuramic acid 6-phosphate => N-Acetylmuramate. N-Acetylmuramic acid 6-phosphate + H2O <=> N-Acetylmuramate + Orthophosphate (R11785, EC 3.1.3.105). Catalysed by N-acetyl-D-muramate 6-phosphate phosphatase: CKQ84_20360.
Step 3: N-Acetylmuramate => N-Acetylmuramic acid alpha-1-phosphate. N-Acetylmuramate + ATP <=> N-Acetylmuramic acid alpha-1-phosphate + ADP (R11024, EC 2.7.1.221). Catalysed by N-acetylmuramate 1-kinase: CKQ84_02545.
Step 4: N-Acetylmuramic acid alpha-1-phosphate => UDP-N-acetylmuramate. N-Acetylmuramic acid alpha-1-phosphate + UTP <=> UDP-N-acetylmuramate + Diphosphate (R11025, EC 2.7.7.99). Catalysed by N-acetyl-alpha-D-muramate 1-phosphate uridylyltransferase: CKQ84_02540.

UDP-Glc biosynthesis, Glc => UDP-Glc (module M00549, complete in this genome)
Step 1: alpha-D-Glucose => alpha-D-Glucose 6-phosphate. ATP + alpha-D-Glucose <=> ADP + alpha-D-Glucose 6-phosphate (R01786, EC 2.7.1.2). Catalysed by glucokinase: CKQ84_00735.
Step 2: alpha-D-Glucose 6-phosphate <=> D-Glucose 1-phosphate. D-Glucose 1-phosphate <=> alpha-D-Glucose 6-phosphate (R00959, EC 5.4.2.2). Catalysed by phosphoglucomutase: CKQ84_19620.
Step 3: D-Glucose 1-phosphate <=> UDP-glucose. UTP + D-Glucose 1-phosphate <=> Diphosphate + UDP-glucose (R00289, EC 2.7.7.9). Catalysed by UTP--glucose-1-phosphate uridylyltransferase: galU (CKQ84_00345).

UDP-GlcA/GalA biosynthesis, UDP-Glc => UDP-GlcA => UDP-GalA (module M00999, complete in this genome)
Step 1: UDP-glucose => UDP-glucuronate. UDP-glucose + H2O + 2 NAD+ <=> UDP-glucuronate + 2 NADH + 2 H+ (R00286, EC 1.1.1.22). Catalysed by UDPglucose 6-dehydrogenase: CKQ84_15650.
Step 2: UDP-glucuronate <=> UDP-D-galacturonate (R01385, EC 5.1.3.6). Catalysed by UDP-glucuronate 4-epimerase: CKQ84_15645.

Further reactions
D-Mannose 6-phosphate <=> D-Mannose 1-phosphate (R01818, EC 5.4.2.8). Catalysed by phosphomannomutase: CKQ84_23660.
alpha-D-Galactose => alpha-D-Galactose 1-phosphate. ATP + alpha-D-Galactose <=> ADP + alpha-D-Galactose 1-phosphate (R01092, EC 2.7.1.6). Catalysed by galactokinase: galK (CKQ84_11345).
UDP-glucose <=> UDP-alpha-D-galactose (R00291, EC 5.1.3.2). Catalysed by UDP-glucose 4-epimerase: galE (CKQ84_00350).
Chitin => N-Acetyl-D-glucosamine. Chitin + H2O <=> N-Acetyl-D-glucosamine + Chitin (R01206, EC 3.2.1.14). Catalysed by chitinase: CKQ84_14615.
N-Acetyl-D-glucosamine 6-phosphate => D-Glucosamine 6-phosphate. N-Acetyl-D-glucosamine 6-phosphate + H2O <=> D-Glucosamine 6-phosphate + Acetate (R02059, EC 3.5.1.25). Catalysed by N-acetylglucosamine-6-phosphate deacetylase: nagA (CKQ84_02045).
N-Acetyl-D-glucosamine => N-Acetyl-D-glucosamine 6-phosphate. Protein N(pi)-phospho-L-histidine + N-Acetyl-D-glucosamine <=> Protein histidine + N-Acetyl-D-glucosamine 6-phosphate (R05199, EC 2.7.1.193). Catalysed by sugar PTS system EIIA component: CKQ84_20640.
N-Acetyl-D-glucosamine => N-Acetyl-alpha-D-glucosamine 1-phosphate. N-Acetyl-D-glucosamine + ATP <=> N-Acetyl-alpha-D-glucosamine 1-phosphate + ADP (R08968, EC 2.7.1.162, 2.7.1.-). Catalysed by N-acetylmuramate 1-kinase: CKQ84_02545.
D-Glucosamine => D-Glucosamine 6-phosphate. ATP + D-Glucosamine <=> ADP + D-Glucosamine 6-phosphate (R01961, EC 2.7.1.8). Catalysed by glucosamine kinase: CKQ84_02055.
Chitin => Chitobiose. Chitin + H2O <=> Chitobiose + Chitin (R02334, EC 3.2.1.14). Catalysed by chitinase: CKQ84_14615.
Chitobiose => N-Acetyl-D-glucosamine. Chitobiose + H2O <=> 2 N-Acetyl-D-glucosamine (R00022, EC 3.2.1.52). Catalysed by beta-N-acetylhexosaminidase: CKQ84_20895; hexosaminidase: CKQ84_02060.
N-Acetylmuramate => N-Acetylmuramic acid 6-phosphate. N-Acetylmuramate + Protein N(pi)-phospho-L-histidine <=> N-Acetylmuramic acid 6-phosphate + Protein histidine (R08559, EC 2.7.1.192). Catalysed by sugar PTS system EIIA component: CKQ84_20640.
alpha-D-Glucose 6-phosphate <=> beta-D-Fructose 6-phosphate (R02740, EC 5.3.1.9). Catalysed by glucose-6-phosphate isomerase: CKQ84_02220.
alpha-D-Glucose 6-phosphate <=> D-Fructose 6-phosphate (R13199, EC 5.3.1.9). Catalysed by glucose-6-phosphate isomerase: CKQ84_02220.
D-Glucose 1-phosphate <=> ADP-glucose. ATP + D-Glucose 1-phosphate <=> Diphosphate + ADP-glucose (R00948, EC 2.7.7.27). Catalysed by glucose-1-phosphate adenylyltransferase: glgC (CKQ84_01030).
D-Glucose 1-phosphate => dTDP-glucose. dTTP + D-Glucose 1-phosphate <=> Diphosphate + dTDP-glucose (R02328, EC 2.7.7.24). Catalysed by glucose-1-phosphate thymidylyltransferase: rfbA (CKQ84_15590).
D-Fructose => D-Fructose 6-phosphate. ATP + D-Fructose <=> ADP + D-Fructose 6-phosphate (R00760, EC 2.7.1.4). Catalysed by fructokinase: CKQ84_00385, CKQ84_01910, CKQ84_08545.
D-Glucose => alpha-D-Glucose 6-phosphate. Protein N(pi)-phospho-L-histidine + D-Glucose <=> Protein histidine + alpha-D-Glucose 6-phosphate (R02738, EC 2.7.1.199). Catalysed by sugar PTS system EIIA component: CKQ84_20640; glucose PTS system EIICB or EIICBA component: CKQ84_00540.

Modules complete in this genome
UDP-Glc biosynthesis, Glc => UDP-Glc (M00549)
UDP-GlcNAc biosynthesis, prokaryotes, Fru-6P => UDP-GlcNAc (M00909)
UDP-MurNAc biosynthesis, Fru-6P => UDP-MurNAc (M00995)
UDP-GlcA/GalA biosynthesis, UDP-Glc => UDP-GlcA => UDP-GalA (M00999)
UDP-MurNAc biosynthesis, anhMurNAc => UDP-MurNAc (M00996)
